One subsystem of Oscillatoria-nigro-viridis (paromita98/RECONSTRUCTION-OF-GENOME-SCALE-METABOLIC-MODEL), a genome-scale metabolic model of an organism or community that the file does not name: 7 reactions and 2 genes.

reaction | equation | compartment | EC | gene rule | PMID
L-Cysteine hydrogen-sulfide-lyase (deaminating; pyruvate-forming) | H2O + L-Cysteine => H+ + NH3 + Pyruvate + H2S | cytosol | 4.4.1.1, 4.4.1.28 | NC_019729_1_3553033_3553962 or NC_019729_1_5587316_5586384 | -
L-Cystine L-Cysteine-lyase (deaminating) | H2O + L-Cystine <=> NH3 + Pyruvate + Thiocysteine | cytosol | 4.4.1.13, 4.4.1.6, 4.4.1.8 | - | -
Cystathionine L-homocysteine-lyase (deaminating) | H2O + Cystathionine => NH3 + Pyruvate + Homocysteine | cytosol | 4.4.1.13, 4.4.1.6, 4.4.1.8 | - | -
Selenocystathionine L-homocysteine-lyase (deaminating) | H2O + Selenocystathionine => NH3 + Pyruvate + Selenohomocysteine | cytosol | 4.4.1.13, 4.4.1.6, 4.4.1.8 | - | -
S-Alkyl-L-cysteine alkylthiol-lyase (deaminating) | H2O + H+ + S-Alkyl-L-cysteine => NH3 + Pyruvate + Alkyl thiol | cytosol | 4.4.1.13, 4.4.1.6, 4.4.1.8 | - | -
RS-CH2-CH(NH3+)COO- thiol-lyase (deaminating) | H2O + H+ + S-Aryl-L-cysteine => NH3 + Pyruvate + RSH | cytosol | 4.4.1.13, 4.4.1.6, 4.4.1.8 | - | -
L-cystathionine L-homocysteine-lyase (deaminating; pyruvate-forming) | H2O + (2R)-2-azaniumyl-4-{[(2R)-2-azaniumyl-2-carboxylatoethyl]sulfanyl}butanoate => NH3 + Pyruvate + Homocysteine | cytosol | 4.4.1.13, 4.4.1.6, 4.4.1.8 | - | -

Subsystem: glucosinolate biosynthesis from phenylalanine